One subsystem of 1395589.3 (emmamglass/PATHGENN), a genome-scale metabolic model of Leptospira interrogans serovar Linhai str. 56609: 16 reactions and 26 genes.
The model file names no subsystems; reactions are grouped by the subsystem or pathway that their identifiers have in BiGG, VMH, KEGG or MetaCyc, so a group may be only a fragment of its pathway.
The model names genes by KEGG entries, such as sod:Sant_1609. These are probably homologs, not this organism's own genes.

1. 2-Oxosuccinamate amidohydrolase, EC 3.5.1.-, 3.5.1.3
   2-Oxosuccinamate + H2O <=> Oxaloacetate + NH3  (cytosol)
   Genes: sod:Sant_1609 or grc:GI584_06905 or lis:LIL_10193 or tdn:Suden_0602 or ssob:DK181_03195 or hgn:E6W36_08880

2. 2-oxoglutarate-glutamate aminotransferase, EC 2.6.1.1
   2-Oxoglutarate + L-Aspartate <=> L-Glutamate + Oxaloacetate  (cytosol)
   Genes: lis:LIL_11915 or pho:PH0771 or kst:KSMBR1_2855

3. ALT, EC 2.6.1.2
   L-Alanine + 2-Oxoglutarate <=> Pyruvate + L-Glutamate  (cytosol)
   Genes: lis:LIL_12594 or lis:LIL_13438

4. 4-Aminobutyrate Transaminase (Pyruvate Dependent), EC 2.6.1.-, 2.6.1.19, 2.6.1.96
   Pyruvate + GABA => L-Alanine + 4-Oxobutanoate  (cytosol)

5. Succinate-semialdehyde:NADP+ oxidoreductase, EC 1.2.1.16, 1.2.1.79
   H2O + NADP + 4-Oxobutanoate => NADPH + Succinate + 2 H+  (cytosol)

6. Glutamate-Ammonia Ligase, EC 6.3.1.2
   ATP + NH3 + L-Glutamate => ADP + Phosphate + L-Glutamine + H+  (cytosol)
   Genes: lil:LA_1313

7. GLUN, EC 3.5.1.2, 3.5.1.38, 6.3.5.4
   H2O + L-Glutamine => NH3 + L-Glutamate  (cytosol)
   Genes: lis:LIL_12976 or lil:LA_1239 or haxi:HAALTHF_04080n or ctc:CTC_01706 or fmi:F0R74_09270 or hht:F506_08165

8. Glucosamine--Fructose-6-Phosphate Aminotransferase (Isomerizing), EC 2.6.1.16
   L-Glutamine + D-fructose-6-phosphate <=> L-Glutamate + D-Glucosamine phosphate  (cytosol)
   Genes: red:roselon_00100 or lil:LA_3801

9. GOGAT, EC 1.4.1.13
   NADP + 2 L-Glutamate <=> NADPH + 2-Oxoglutarate + L-Glutamine + H+  (cytosol)
   Genes: lis:LIL_12783

10. 2-Oxoglutaramate amidohydrolase, EC 3.5.1.-, 3.5.1.111, 3.5.1.3
   2-Oxoglutaramate + H2O <=> NH3 + 2-Oxoglutarate  (cytosol)
   Genes: sod:Sant_1609 or grc:GI584_06905 or lis:LIL_10193 or tdn:Suden_0602 or ssob:DK181_03195 or hgn:E6W36_08880

11. Glutamate Dehydrogenase 2, EC 1.4.1.3, 1.4.1.4
   H2O + NADP + L-Glutamate <=> NADPH + NH3 + 2-Oxoglutarate + H+  (cytosol)
   Genes: lis:LIL_12783

12. ASNN, EC 3.5.1.1, 3.5.1.38
   L-Asparagine + H2O => NH3 + L-Aspartate  (cytosol)
   Genes: lec:LGMK_02530 or hht:F506_08165

13. ARGSS, EC 6.3.4.5
   ATP + L-Aspartate + Citrulline => PPi + AMP + 2 H+ + L-Argininosuccinate  (cytosol)
   Genes: lic:LIC_13324

14. 2-(Nomega-L-arginino)succinate arginine-lyase (fumarate-forming), EC 4.3.2.1
   L-Argininosuccinate <=> L-Arginine + Fumarate  (cytosol)
   Genes: lil:LA_2076

15. L-Aspartate ammonia-lyase, EC 3.5.1.38, 4.3.1.1
   L-Aspartate <=> NH3 + Fumarate  (cytosol)
   Genes: caby:Cabys_2095

16. L-ASPARTATE-OXIDASE-RXN, EC 1.4.3.16, 1.4.3.2
   H2O + O2 + L-Aspartate => NH3 + H2O2 + Oxaloacetate  (cytosol)
   Genes: lil:LA_1511

Subsystem: Alanine, aspartate and glutamate metabolism